GCA_002925905.1 (dienerlab/2026_strain_course): peptidoglycan recycling I
Organism: an organism or community that the file does not name
24 reactions and 18 genes.

1. chitobiose N-acetylglucosaminohydrolase (rxn00016_c0), EC 3.2.1.52
   H2O + Chitobiose -> 2 N-Acetyl-D-glucosamine  (cytosol)
   Genes: PRDB01000011_1_101
   KEGG R00022, R06141; MetaNetX MNXR95628

2. D-Glucosamine 1-phosphate 1,6-phosphomutase (rxn01485_c0), EC 5.4.2.10
   D-Glucosamine1-phosphate <-> D-Glucosamine phosphate  (cytosol)
   Genes: PRDB01000004_1_224
   KEGG R02060; MetaNetX MNXR102526

3. beta-D-Galactosyl-1,4-beta-D-glucosylceramide N-acetylhexosaminohydrolase (rxn02495_c0), EC 3.2.1.52
   H2O + GA2 -> LacCer + N-Acetyl-D-chondrosamine  (cytosol)
   Genes: PRDB01000011_1_101
   KEGG R03492, R06001; MetaNetX MNXR108207

4. N-Acetylmuramoyl-Ala amidohydrolase (rxn02875_c0), EC 3.5.1.28
   H2O + N-Acetylmuramoyl-Ala <-> L-Alanine + N-Acetyl-D-muramoate  (cytosol)
   Genes: PRDB01000001_1_1072 or PRDB01000001_1_656 or PRDB01000014_1_164 or PRDB01000015_1_140 or PRDB01000017_1_18

5. Trihexosylceramide N-acetylhexosaminohydrolase (rxn02922_c0), EC 3.2.1.52
   H2O + Globoside -> N-Acetyl-D-chondrosamine + Trihexosylceramide  (cytosol)
   Genes: PRDB01000011_1_101
   KEGG R04184, R05963; MetaNetX MNXR108717

6. N-Acetyl-D-galactosamine 6-phosphate amidohydrolase (rxn03504_c0), EC 3.5.1.25
   H2O + N-Acetyl-D-galactosamine 6-phosphate <-> Acetate + D-Galactosamine 6-phosphate  (cytosol)
   Genes: PRDB01000004_1_192 or PRDB01000008_1_75
   KEGG R05168; MetaNetX MNXR109369

7. Acetyl-CoA:D-glucosamine-1-phosphate N-acetyltransferase (rxn03638_c0), EC 2.3.1.157
   Acetyl-CoA + D-Glucosamine1-phosphate -> H+ + CoA + N-Acetyl-D-glucosamine1-phosphate  (cytosol)
   Genes: PRDB01000001_1_238

8. UTP:N-acetyl-alpha-D-glucosamine-1-phosphate uridylyltransferase (rxn00293_c0), EC 2.7.7.23
   UTP + N-Acetyl-D-glucosamine1-phosphate <-> PPi + UDP-N-acetylglucosamine  (cytosol)
   Genes: PRDB01000001_1_238

9. Phosphoenolpyruvate:UDP-N-acetyl-D-glucosamine 1-carboxyvinyl-transferase (rxn00461_c0), EC 2.5.1.7
   Phosphoenolpyruvate + UDP-N-acetylglucosamine -> Phosphate + UDP-N-acetylglucosamine enolpyruvate  (cytosol)
   Genes: PRDB01000004_1_237
   KEGG R00660; MetaNetX MNXR105032

10. UDP-N-acetylmuramate:NADP+ oxidoreductase (rxn02284_c0), EC 1.3.1.98
   H+ + NADH + UDP-N-acetylglucosamine enolpyruvate -> NAD + UDP-MurNAc  (cytosol)
   Genes: PRDB01000001_1_460
   MetaNetX MNXR108012

11. UDP-N-acetylmuramate:NADP+ oxidoreductase (rxn02285_c0), EC 1.3.1.98
   H+ + NADPH + UDP-N-acetylglucosamine enolpyruvate -> NADP + UDP-MurNAc  (cytosol)
   Genes: PRDB01000001_1_460
   MetaNetX MNXR105041

12. N-Acetyl-D-galactosaminyl-(N-acetylneuraminyl)-D-galactosyl-D- glucosylceramide N-acetylhexosaminohydrolase (rxn06737_c0), EC 3.2.1.52
   H2O + GM2 -> N-Acetyl-D-chondrosamine + GM3  (cytosol)
   Genes: PRDB01000011_1_101
   KEGG R04586, R06004; MetaNetX MNXR108983

13. N-acetylmuramate 6-phosphate hydro-lyase (N-acetyl-D-glucosamine 6-phosphate forming) (rxn08044_c0), EC 4.2.1.126
   H2O + MurNAc 6-phosphate -> H+ + D-Lactate + N-Acetyl-D-glucosamine 6-phosphate  (cytosol)
   Genes: PRDB01000001_1_153 or PRDB01000006_1_134
   KEGG R08555; MetaNetX MNXR95273

14. N-Acetyl-D-glucosamine-6-phosphate amidohydrolase (rxn01484_c0), EC 3.5.1.25
   H2O + N-Acetyl-D-glucosamine 6-phosphate -> Acetate + D-Glucosamine phosphate  (cytosol)
   Genes: PRDB01000004_1_192 or PRDB01000008_1_75
   KEGG R02059; MetaNetX MNXR95528

15. murein L,D-carboxypeptidase (murein5px4p) (periplasm) (rxn08926_c0), EC 3.4.17.13
   H2O + two disacharide linked murein units, pentapeptide crosslinked tetrapeptide (A2pm->D-ala) (middle of chain) <-> Ala-Ala + two disacharide linked murein units, tripeptide crosslinked tetrapeptide (A2pm->D-ala) (middle of chain)  (cytosol)
   Genes: PRDB01000002_1_320 or PRDB01000006_1_49 or PRDB01000009_1_171 or PRDB01000017_1_76

16. murein L,D-carboxypeptidase (murein5p5p) (periplasm) (rxn08928_c0), EC 3.4.17.13
   H2O + two linked disacharide pentapeptide murein units (uncrosslinked, middle of chain) <-> Ala-Ala + two linked disacharide pentapeptide and tripeptide murein units (uncrosslinked, middle of chain)  (cytosol)
   Genes: PRDB01000002_1_320 or PRDB01000006_1_49 or PRDB01000009_1_171 or PRDB01000017_1_76

17. murein L,D-carboxypeptidase (murein4p4p) (periplasm) (rxn08927_c0), EC 3.4.17.13
   H2O + two linked disacharide tetrapeptide murein units (uncrosslinked, middle of chain) <-> D-Alanine + two linked disacharide tetrapeptide and tripeptide murein units (uncrosslinked, middle of chain)  (cytosol)
   Genes: PRDB01000002_1_320 or PRDB01000006_1_49 or PRDB01000009_1_171 or PRDB01000017_1_76

18. murein L,D-carboxypeptidase (murein4p3p) (periplasm) (rxn08929_c0), EC 3.4.17.13
   H2O + two linked disacharide tetrapeptide and tripeptide murein units (uncrosslinked, middle of chain) <-> D-Alanine + two linked disacharide tripeptide murein units (uncrosslinked, middle of chain)  (cytosol)
   Genes: PRDB01000002_1_320 or PRDB01000006_1_49 or PRDB01000009_1_171 or PRDB01000017_1_76

19. murein L,D-carboxypeptidase (murein5px3p) (periplasm) (rxn08930_c0), EC 3.4.17.13
   H2O + two disacharide linked murein units, pentapeptide corsslinked tripeptide (A2pm->A2pm) (middle of chain) -> Ala-Ala + two disacharide linked murein units, tripeptide crosslinked tripeptide (A2pm->A2pm) (middle of chain)  (cytosol)
   Genes: PRDB01000002_1_320 or PRDB01000006_1_49 or PRDB01000009_1_171 or PRDB01000017_1_76

20. chitobiose N-acetylglucosaminohydrolase (rxn15005_c0), EC 3.2.1.52
   H2O + Chitobiose -> 2 N-Acetyl-beta-D-glucosamine  (cytosol)
   Genes: PRDB01000011_1_101

21. beta-D-Galactosyl-1,4-beta-D-glucosylceramide N-acetylhexosaminohydrolase (rxn15406_c0), EC 3.2.1.52
   H2O + GA2 -> LacCer + N-Acetyl-beta-D-galactosamine  (cytosol)
   Genes: PRDB01000011_1_101

22. Trihexosylceramide N-acetylhexosaminohydrolase (rxn15451_c0), EC 3.2.1.52
   H2O + Globoside -> Trihexosylceramide + N-Acetyl-beta-D-galactosamine  (cytosol)
   Genes: PRDB01000011_1_101

23. N-Acetyl-D-galactosaminyl-(N-acetylneuraminyl)-D-galactosyl-D- glucosylceramide N-acetylhexosaminohydrolase (rxn15478_c0), EC 3.2.1.52
   H2O + GM2 -> GM3 + N-Acetyl-beta-D-galactosamine  (cytosol)
   Genes: PRDB01000011_1_101

24. N-acetylmuramate 6-phosphate hydro-lyase (N-acetyl-D-glucosamine 6-phosphate forming) (rxn15745_c0), EC 4.2.1.126
   H2O + 2-acetamido-3-O-[(1R)-1-carboxylatoethyl]-2-deoxy-6-O-phosphonato-beta-D-glucopyranose -> D-Lactate + N-Acetyl-D-glucosamine 6-phosphate  (cytosol)
   Genes: PRDB01000001_1_153 or PRDB01000006_1_134